Alanine, aspartate and glutamate metabolism in an organism or community that the file does not name
Subsystem of modelseed (mishakula-group/BioEMMA_article), a genome-scale metabolic model of an organism or community that the file does not name. It holds 19 reactions and 26 genes.
The model file names no subsystems; reactions are grouped by the subsystem or pathway that their identifiers have in BiGG, VMH, KEGG or MetaCyc, so a group may be only a fragment of its pathway.

1. Carbon-dioxide:ammonia ligase (ADP-forming,carbamate-phosphorylating) (rxn00113_c0), EC 6.3.4.16, 6.3.4.16-
   H2O + 2 ATP + CO2 + NH3 => 2 ADP + Phosphate + 3 H+ + Carbamoylphosphate  (cytosol)
   Genes: BJKHBEAE_00832

2. (S)-1-pyrroline-5-carboxylate:NADP+ oxidoreductase (rxn00504_c0), EC 1.5.1.12
   2 H2O + NADP + 1-Pyrroline-5-carboxylate <=> NADPH + L-Glutamate + H+  (cytosol)
   Genes: BJKHBEAE_03611

3. L-Alanine:2-oxoglutarate aminotransferase (rxn00191_c0), EC 2.6.1.2
   2-Oxoglutarate + L-Alanine <=> Pyruvate + L-Glutamate  (cytosol)
   Genes: BJKHBEAE_00925 or BJKHBEAE_01014

4. L-glutamine:D-fructose-6-phosphate isomerase (deaminating) (rxn00555_c0), EC 2.6.1.16
   L-Glutamine + D-fructose-6-phosphate <=> L-Glutamate + D-Glucosamine phosphate  (cytosol)
   Genes: BJKHBEAE_02046

5. 4-Aminobutanoate:2-oxoglutarate aminotransferase (rxn01204_c0), EC 2.6.1.19
   2-Oxoglutarate + GABA <=> L-Glutamate + 4-Oxobutanoate  (cytosol)
   Genes: BJKHBEAE_00716

6. L-Glutamate:ammonia ligase (ADP-forming) (rxn00187_c0), EC 6.3.1.2
   ATP + NH3 + L-Glutamate => ADP + Phosphate + L-Glutamine + H+  (cytosol)
   Genes: BJKHBEAE_03571

7. L-aspartate:L-glutamine amido-ligase (AMP-forming) (rxn00416_c0), EC 6.3.5.4
   H2O + ATP + L-Aspartate + L-Glutamine => PPi + AMP + L-Glutamate + 2 H+ + L-Asparagine  (cytosol)
   Genes: BJKHBEAE_03747

8. L-Glutamate:NADP+ oxidoreductase (deaminating) (rxn00184_c0), EC 1.4.1.3, 1.4.1.4
   H2O + NADP + L-Glutamate <=> NADPH + NH3 + 2-Oxoglutarate + H+  (cytosol)
   Genes: BJKHBEAE_00227 or BJKHBEAE_02016 or BJKHBEAE_02015

9. L-Aspartate:2-oxoglutarate aminotransferase (rxn00260_c0), EC 2.6.1.1
   2-Oxoglutarate + L-Aspartate <=> L-Glutamate + Oxaloacetate  (cytosol)
   Genes: BJKHBEAE_00475 or BJKHBEAE_01739

10. L-Glutamate:NADP+ oxidoreductase (transaminating) (rxn00085_c0), EC 1.4.1.13
   NADP + 2 L-Glutamate <=> NADPH + 2-Oxoglutarate + L-Glutamine + H+  (cytosol)
   Genes: BJKHBEAE_02016 and BJKHBEAE_02015

11. L-Glutamine amidohydrolase (rxn00189_c0), EC 3.5.1.2, 3.5.1.38, 6.3.5.4
   H2O + L-Glutamine => NH3 + L-Glutamate  (cytosol)
   Genes: BJKHBEAE_02550 or BJKHBEAE_03394 or BJKHBEAE_01527 or BJKHBEAE_01526

12. L-Asparagine amidohydrolase (rxn00342_c0), EC 3.5.1.1, 3.5.1.38
   H2O + L-Asparagine => NH3 + L-Aspartate  (cytosol)
   Genes: BJKHBEAE_02415 or BJKHBEAE_00221

13. L-Aspartic acid:oxygen oxidoreductase (deaminating) (rxn00262_c0), EC 1.4.3.16, 1.4.3.2
   H2O + O2 + L-Aspartate => NH3 + H2O2 + Oxaloacetate  (cytosol)
   Genes: BJKHBEAE_01130

14. L-Aspartate:ammonia ligase (AMP-forming) (rxn00340_c0), EC 6.3.1.1, 6.3.5.4
   ATP + NH3 + L-Aspartate => PPi + AMP + 2 H+ + L-Asparagine  (cytosol)
   Genes: BJKHBEAE_02031

15. L-Citrulline:L-aspartate ligase (AMP-forming) (rxn01434_c0), EC 6.3.4.5
   ATP + L-Aspartate + Citrulline => PPi + AMP + 2 H+ + L-Argininosuccinate  (cytosol)
   Genes: BJKHBEAE_01975

16. 2-(Nomega-L-arginino)succinate arginine-lyase (fumarate-forming) (rxn00802_c0), EC 4.3.2.1
   L-Argininosuccinate <=> L-Arginine + Fumarate  (cytosol)
   Genes: BJKHBEAE_03255

17. L-Aspartate ammonia-lyase (rxn00347_c0), EC 3.5.1.38, 4.3.1.1
   L-Aspartate <=> NH3 + Fumarate  (cytosol)
   Genes: BJKHBEAE_01828

18. Succinate-semialdehyde:NADP+ oxidoreductase (rxn00509_c0), EC 1.2.1.16, 1.2.1.79
   H2O + NADP + 4-Oxobutanoate => NADPH + Succinate + 2 H+  (cytosol)
   Genes: BJKHBEAE_00715

19. Succinate-semialdehyde:NAD+ oxidoreductase (rxn00508_c0), EC 1.2.1.16, 1.2.1.24
   H2O + NAD + 4-Oxobutanoate => NADH + Succinate + 2 H+  (cytosol)
   Genes: BJKHBEAE_03393

Genes: BJKHBEAE_00715, BJKHBEAE_01130, BJKHBEAE_03747, BJKHBEAE_00925, BJKHBEAE_01014, BJKHBEAE_03255, BJKHBEAE_02031, BJKHBEAE_02046, BJKHBEAE_00716, BJKHBEAE_03393, BJKHBEAE_03571, BJKHBEAE_00832, BJKHBEAE_02550, BJKHBEAE_03394, BJKHBEAE_01527, BJKHBEAE_01526, BJKHBEAE_00227, BJKHBEAE_02016, BJKHBEAE_02015, BJKHBEAE_00475, BJKHBEAE_01739, BJKHBEAE_01975, BJKHBEAE_02415, BJKHBEAE_00221, BJKHBEAE_01828, BJKHBEAE_03611